Cardiolipin Biosynthesis CL(i-15:0/i-20:0/i-22:0/a-25:0) (PW557322)

Organism: Mus musculus
Category: Metabolic
Propagated by homology from PW502786

Summary:
Cardiolipin (CL) is an important component of the inner mitochondrial membrane where it constitutes about 20% of the total lipid composition. It is essential for the optimal function of numerous enzymes that are involved in mitochondrial energy metabolism (Wikipedia). Cardiolipin biosynthesis occurs mainly in the mitochondria, but there also exists an alternative synthesis route for CDP-diacylglycerol that takes place in the endoplasmic reticulum. This second route may supplement this pathway. All membrane-localized enzymes are coloured dark green in the image. First, dihydroxyacetone phosphate (or glycerone phosphate) from glycolysis is used by the cytosolic enzyme glycerol-3-phosphate dehydrogenase [NAD(+)] to synthesize sn-glycerol 3-phosphate. Second, the mitochondrial outer membrane enzyme glycerol-3-phosphate acyltransferase esterifies an acyl-group to the sn-1 position of sn-glycerol 3-phosphate to form 1-acyl-sn-glycerol 3-phosphate (lysophosphatidic acid or LPA). Third, the enzyme 1-acyl-sn-glycerol-3-phosphate acyltransferase converts LPA into phosphatidic acid (PA or 1,2-diacyl-sn-glycerol 3-phosphate) by esterifying an acyl-group to the sn-2 position of the glycerol backbone. PA is then transferred to the inner mitochondrial membrane to continue cardiolipin synthesis. Fourth, magnesium-dependent phosphatidate cytidylyltransferase catalyzes the conversion of PA into CDP-diacylglycerol. Fifth, CDP-diacylglycerol--glycerol-3-phosphate 3-phosphatidyltransferase synthesizes phosphatidylglycerophosphate (PGP). Sixth, phosphatidylglycerophosphatase and protein-tyrosine phosphatase dephosphorylates PGP to form phosphatidylglycerol (PG). Last, cardiolipin synthase catalyzes the synthesis of cardiolipin by transferring a phosphatidyl group from a second CDP-diacylglycerol to PG. It requires a divalent metal cation cofactor.

Reactions among these elements:
1. Dihydroxyacetone phosphate + NADH => Glycerol 3-phosphate + NAD; enzyme: Glycerol-3-phosphate dehydrogenase [NAD(+)], cytoplasmic (Gpd1)
2. Isopentadecanoyl-CoA + Glycerol 3-phosphate => Coenzyme A + LysoPA(i-15:0/0:0); enzyme: Glycerol-3-phosphate acyltransferase

Proteins:
Glycerol-3-phosphate dehydrogenase [NAD(+)], cytoplasmic (Gpd1, P13707); Glycerol-3-phosphate dehydrogenase [NAD(+)], cytoplasmic (Gpd1, Q5DTS5); 1-Acyl-sn-glycerol-3-phosphate acyltransferase epsilon (Agpat5, Q9D1E8); 1-acyl-sn-glycerol-3-phosphate acyltransferase epsilon (Agpat5, Q8CGN6); Phosphatidate cytidylyltransferase 2 (Cds2, Q99L43); Phosphatidate cytidylyltransferase 2 (Cds2, Q6NSU1); CDP-diacylglycerol--glycerol-3-phosphate 3-phosphatidyltransferase, mitochondrial (Pgs1, Q8BHF7); CDP-diacylglycerol--glycerol-3-phosphate 3-phosphatidyltransferase, mitochondrial (Pgs1, Q8R4R7); Phosphatidylglycerophosphatase and protein-tyrosine phosphatase 1 (Ptpmt1, Q66GT5); Phosphatidylglycerophosphatase and protein-tyrosine phosphatase 1 (Ptpmt1, Q9D622); Glycerol-3-phosphate acyltransferase; Cardiolipin synthase

Genes in the diagram:
Gpam, Crls1

Metabolites:
CDP-DG(i-15:0/i-20:0); CDP-DG(i-22:0/a-25:0); Coenzyme A; Cytidine monophosphate; Cytidine triphosphate; Dihydroxyacetone phosphate; Glycerol 3-phosphate; Hydrogen Ion; Isoeicosanoyl-CoA; Isopentadecanoyl-CoA; LysoPA(i-15:0/0:0); NAD; NADH; PG(16:0/16:0); Phosphate; Pyrophosphate; Water